Glycine, serine and threonine metabolism in an organism or community that the file does not name
Subsystem of Selenomonas_5 (cgj-tang/MAMBO_MCMC_run), a genome-scale metabolic model of an organism or community that the file does not name. It holds 13 reactions and 22 genes.
The model file names no subsystems; reactions are grouped by the subsystem or pathway that their identifiers have in BiGG, VMH, KEGG or MetaCyc, so a group may be only a fragment of its pathway.

- NADP + L-Homoserine ⇌ NADPH + H+ + L-Aspartate4-semialdehyde in the cytosol_0. L-Homoserine:NADP+ oxidoreductase (EC 1.1.1.3), encoded by (kb|g.2532.peg.1878) or (kb|g.2532.peg.547).
- NAD + L-Homoserine ⇌ NADH + H+ + L-Aspartate4-semialdehyde in the cytosol_0. L-Homoserine:NAD+ oxidoreductase (EC 1.1.1.3), encoded by (kb|g.2532.peg.1878) or (kb|g.2532.peg.547).
- 2-Oxoglutarate + phosphoserine ⇌ L-Glutamate + 3-Phosphonooxypyruvate in the cytosol_0. 3-Phosphoserine:2-oxoglutarate aminotransferase (EC 2.6.1.52), encoded by kb|g.2532.peg.565.
- NAD + 3-Phosphoglycerate ⇌ NADH + H+ + 3-Phosphonooxypyruvate in the cytosol_0. 3-Phospho-D-glycerate:NAD+ 2-oxidoreductase (EC 1.1.1.95), encoded by (kb|g.2532.peg.21) or (kb|g.2532.peg.303) or (kb|g.2532.peg.903) or (kb|g.2532.peg.1673) or (kb|g.2532.peg.1297).
- ATP + L-Homoserine ⇌ ADP + O-Phospho-L-homoserine in the cytosol_0. ATP:L-homoserine O-phosphotransferase (EC 2.7.1.39), encoded by kb|g.2532.peg.454.
- H2O + O-Phospho-L-homoserine → Phosphate + H+ + L-Threonine in the cytosol_0. O-Phospho-L-homoserine phospho-lyase (adding water) (EC 4.2.3.1, 4.2.99.2), encoded by (kb|g.2532.peg.1389) or (kb|g.2532.peg.1959).
- L-Threonine ⇌ Glycine + Acetaldehyde in the cytosol_0. L-Threonine acetaldehyde-lyase (EC 4.1.2.5), encoded by kb|g.2532.peg.1573.
- H2O + Glycine + 5-10-Methylenetetrahydrofolate ⇌ L-Serine + Tetrahydrofolate in the cytosol_0. 5,10-Methylenetetrahydrofolate:glycine hydroxymethyltransferase (EC 2.1.2.1), encoded by (kb|g.2532.peg.1720) or (kb|g.2532.peg.1940) or (kb|g.2532.peg.1401) or (kb|g.2532.peg.1954).
- L-Serine + Indoleglycerol phosphate → H2O + L-Tryptophan + Glyceraldehyde3-phosphate in the cytosol_0. L-Serine hydro-lyase (adding indoleglycerol-phosphate) (EC 4.2.1.20), encoded by (kb|g.2532.peg.55) and (kb|g.2532.peg.748).
- L-Threonine → NH3 + 2-Oxobutyrate in the cytosol_0. L-threonine ammonia-lyase (EC 4.3.1.19), encoded by kb|g.2532.peg.378.
- ATP + L-Aspartate + H+ ⇌ ADP + 4-Phospho-L-aspartate in the cytosol_0. ATP:L-aspartate 4-phosphotransferase (EC 2.7.2.4), encoded by kb|g.2532.peg.796.
- NADPH + 4-Phospho-L-aspartate → NADP + Phosphate + L-Aspartate4-semialdehyde in the cytosol_0. L-Aspartate-4-semialdehyde:NADP+ oxidoreductase (phosphorylating) (EC 1.2.1.11), encoded by kb|g.2532.peg.1774.
- ATP + Glycerate ⇌ ADP + 3-Phosphoglycerate in the cytosol_0. ATP:(R)-glycerate 3-phosphotransferase (EC 2.7.1.31), encoded by kb|g.2532.peg.1509.